GEM-MIT1002_DRAM_SEED_model (C-CoMP-STC/GEM-mit1002), a genome-scale metabolic model of Alteromonas macleodii: subsystems with one or two reactions
The model file names no subsystems; reactions are grouped by the subsystem or pathway that their identifiers have in BiGG, VMH, KEGG or MetaCyc, so a group may be only a fragment of its pathway.

superpathway of cytosolic glycolysis (plants), pyruvate dehydrogenase and TCA cycle
- NAD + CoA + 2-Oxoglutarate => NADH + CO2 + Succinyl-CoA in the cytosol_0. 2 Oxoglutarate dehydrogenase complex (EC 1.2.1.M9, 1.2.4.2, 1.8.1.4), encoded by MIT1002_01949 or MIT1002_01948 or MIT1002_03001.

Butanoate metabolism
- NADH + H+ + Butyryl-CoA => NAD + CoA + Butanal in the cytosol_0. butanal NAD plus oxidoreductase CoA acylating (EC 1.2.1.10, 1.2.1.57, 1.2.1.87), encoded by MIT1002_02098.
- Acetyl-CoA + 4-Hydroxybutanoate <=> Acetate + 4-Hydroxybutyryl-CoA in the cytosol_0. acetyl-CoA: 4-hydroxybutanoate CoA transferase (EC 2.8.3.-), encoded by MIT1002_00137.

pentose phosphate pathway (oxidative branch) I
- NADP + D-glucose-6-phosphate => NADPH + H+ + 6-phospho-D-glucono-1-5-lactone in the cytosol_0. D glucose 6 phosphate NADP plus 1 oxidoreductase (EC 1.1.1.363, 1.1.1.49), encoded by MIT1002_02407.

Limonene and pinene degradation
- H2O + cis-2-Methyl-5-isopropylhexa-2,5-dienoyl-CoA <=> 3-Hydroxy-2,6-dimethyl-5-methylene-heptanoyl-CoA in the cytosol_0. cis-2-Methyl-5-isopropylhexa-2,5-dienoyl-CoA hydro-lyase (EC 4.2.1.17), encoded by MIT1002_01287 or MIT1002_00575.
- H2O + trans-2-Methyl-5-isopropylhexa-2,5-dienoyl-CoA <=> 3-Hydroxy-2,6-dimethyl-5-methylene-heptanoyl-CoA in the cytosol_0. trans-2-Methyl-5-isopropylhexa-2,5-dienoyl-CoA hydro-lyase (EC 4.2.1.17), encoded by MIT1002_00575 or MIT1002_01287.

superpathway of (Kdo)2-lipid A biosynthesis
- D-Arabinose5-phosphate <=> D-Ribulose5-phosphate in the cytosol_0. D arabinose 5 phosphate aldose ketose isomerase (EC 5.3.1.13), encoded by MIT1002_00832.

Selenocompound metabolism
- ATP + Selenate => PPi + H+ + Adenylylselenate in the cytosol_0. ATP selenate adenylyltransferase (EC 2.7.7.4), encoded by MIT1002_01271 or MIT1002_01274.
- H2O + Selenocystathionine <=> NH3 + Pyruvate + Selenohomocysteine in the cytosol_0. Selenocystathionine L-homocysteine-lyase (deaminating) (EC 4.4.1.8), encoded by MIT1002_02156 or MIT1002_03179.

C5-Branched dibasic acid metabolism
- ATP + CoA + H+ + Itaconate => ADP + Phosphate + Itaconyl-CoA in the cytosol_0. Itaconate:CoA ligase (ADP-forming) (EC 6.2.1.5), encoded by MIT1002_01950 or MIT1002_01951.

Penicillin and cephalosporin biosynthesis
- H2O + Penam <=> Carboxylic acid + H+ + 6-Aminopenicillanate in the cytosol_0. Penicillin amidohydrolase (EC 3.5.1.11), encoded by MIT1002_01642.
- H2O + Penam <=> H+ + Penicilloic acid in the cytosol_0. Penicillin hydrolase (EC 3.5.2.6), encoded by MIT1002_03904.

Butirosin and neomycin biosynthesis
- NADH + FMN + 2 H+ => NAD + FMNH2 in the cytosol_0. FMNH2:NAD+ oxidoreductase (EC 1.5.1.-, 1.5.1.29, 1.5.1.39), encoded by MIT1002_03616.

D-Arginine and D-ornithine metabolism
- D-Arginine + 2-Oxo acid <=> H+ + 2-Oxo-5-guanidinopentanoate + D-Amino acid in the cytosol_0. D-Arginine:2-oxoglutarate aminotransferase (EC 2.6.1.21), encoded by MIT1002_02295.
- D-Ornithine + 2-Oxo acid <=> H+ + 2-Oxo-5-aminovalerate + D-Amino acid in the cytosol_0. D-Ornithine:2-oxoglutarate aminotransferase (EC 2.6.1.21), encoded by MIT1002_02295.

Carbon fixation pathways in prokaryotes
- NADPH + Acrylyl-CoA <=> NADP + Propionyl-CoA in the cytosol_0. propanoyl CoA NADP plus 2 oxidoreductase (EC 1.3.1.-, 1.3.1.84), encoded by MIT1002_02509.

superpathway of chorismate metabolism
- H2O + GTP => Formate + H+ + 7,8-Dihydroneopterin 3'-triphosphate in the cytosol_0. GTP 7,8-8,9-dihydrolase (EC 3.5.4.16), encoded by MIT1002_03861 or MIT1002_03758.

Biosynthesis of ansamycins
- Kanosamine 6-phosphate <=> Aminofructose 6-phosphate in the cytosol_0. rxn04442 (EC 5.3.1.-), encoded by MIT1002_03298.
- ribose-5-phosphate + Aminofructose 6-phosphate <=> Sedoheptulose7-phosphate + Iminoerythrose 4-phosphate in the cytosol_0. sedoheptulose 7 phosphate D glyceraldehyde 3 phosphate glycolaldehydetransferase (EC 2.2.1.1), encoded by MIT1002_00861.

Naphthalene degradation
- NAD + (2-Naphthyl)methanol <=> NADH + H+ + 2-Naphthaldehyde in the cytosol_0. 2 naphthylmethanol NAD plus oxidoreductase (EC 1.1.1.1), encoded by MIT1002_03089.
- NAD + 1-Naphthalenemethanol <=> NADH + H+ + 1-Naphthaldehyde in the cytosol_0. 1 hydroxymethylnaphthalene NAD plus oxidoreductase (EC 1.1.1.1), encoded by MIT1002_03089.

heterolactic fermentation
- NAD + 6-Phospho-D-gluconate => NADH + CO2 + D-Ribulose5-phosphate in the cytosol_0. rxn11040 (EC 1.1.1.343, 1.1.1.44), encoded by MIT1002_02397.

Steroid biosynthesis
- H2O + Cholesterol ester <=> Carboxylic acid + H+ + Cholesterol in the cytosol_0. cholesterol ester acylhydrolase (EC 3.1.1.13), encoded by MIT1002_02574.

Toluene degradation
- NADPH + O2 + H+ + Toluol => H2O + NADP + o-Cresol in the cytosol_0. Toluene,NADPH:oxogen oxidoreductase (2-hydroxylating) (EC 1.14.13.7), encoded by MIT1002_02088 or MIT1002_02090 or MIT1002_02089 or MIT1002_02087 or MIT1002_02091 or MIT1002_02092.
- NADPH + O2 + H+ + o-Cresol => H2O + NADP + 3-Methylcatechol in the cytosol_0. o-Cresol,NADPH:oxogen oxidoreductase (2-hydroxylating) (EC 1.14.13.7), encoded by MIT1002_02090 or MIT1002_02088 or MIT1002_02087 or MIT1002_02089 or MIT1002_02092 or MIT1002_02091.

superpathway of seleno-compound metabolism
- O-Acetyl-L-serine + Selenide <=> Acetate + H+ + Selenocysteine in the cytosol_0. O3-Acetyl-L-serine acetate-lyase (adding hydrogen sulfide) (EC 2.5.1.47), encoded by MIT1002_02237.

lactose degradation II
- H2O + 3-Ketolactose <=> beta-D-Glucose + 3-Keto-beta-D-galactose in the cytosol_0. 3-Ketolactose galactohydrolase (EC 3.2.1.23), encoded by MIT1002_00232.

pyrroloquinoline quinone biosynthesis
- 3 O2 + 6-(2-Amino-2-carboxyethyl)-7,8-dioxo-1,2,3,4,7,8-hexahydroquinoline- 2,4-dicarboxylate => 2 H2O + 2 H2O2 + H+ + Pyrroloquinoline-quinone in the cytosol_0. 6 2 Amino 2 carboxyethyl 7 8 dioxo 7 8 dihydroquinoline 2 4 dicarboxylate oxygen oxidoreductase cyclizing (EC 1.3.3.11), encoded by MIT1002_03287.

enterobacterial common antigen biosynthesis
- UDP-N-acetylglucosamine + Undecaprenylphosphate <=> UMP + Undecaprenyl diphospho N-acetyl-glucosamine in the cytosol_0. UDP N acetyl D glucosamine undecaprenyl phosphate N acetyl D glucosamine phosphotransferase (EC 2.7.8.33), encoded by MIT1002_00978.

Retinol metabolism
- NAD + Retinol <=> NADH + H+ + Retinal in the cytosol_0. Retinol:NAD+ oxidoreductase (EC 1.1.1.1, 1.1.1.105), encoded by MIT1002_03089.

Lipoic acid metabolism
- Octanoyl-ACP + Apoprotein => H+ + ACP + Protein N6-(octanoyl)lysine in the cytosol_0. octanoyl-[acp]:protein N6-octanoyltransferase (EC 2.3.1.181), encoded by MIT1002_01846.

Caprolactam degradation
- H2O + 2-Oxepanone <=> H+ + 6-Hydroxyhexanoate in the cytosol_0. epsilon-Caprolactone lactonohydrolase (EC 3.1.1.-, 3.1.1.17), encoded by MIT1002_03726.

Ethylbenzene degradation
- CoA + Benzoyl acetyl-CoA <=> Acetyl-CoA + H+ + Benzoyl-CoA in the cytosol_0. rxn03796 (EC 2.3.1.-, 2.3.1.16), encoded by MIT1002_00574.

beta-alanine biosynthesis II
- ATP + CoA + Propionate => PPi + AMP + H+ + Propionyl-CoA in the cytosol_0. Propanoate:CoA ligase (AMP-forming) (EC 6.2.1.1, 6.2.1.17), encoded by MIT1002_01463 or MIT1002_03516.

molybdenum cofactor biosynthesis
- ATP + Molybdopterin <=> PPi + 5'-O-{[({[(5aR,8R,9aR)-2-amino-4-oxo-6-sulfanyl-7-sulfido-3,5,5a,8,9a,10-hexahydro-4H-pyrano[3,2-g]pteridin-8-yl]methoxy}phosphinato)oxy]phosphinato}adenosine in the cytosol_0. ATP:molybdopterin adenylyltransferase (EC 2.7.7.75), encoded by MIT1002_02330.
- H+ + Molybdate + 5'-O-{[({[(5aR,8R,9aR)-2-amino-4-oxo-6-sulfanyl-7-sulfido-3,5,5a,8,9a,10-hexahydro-4H-pyrano[3,2-g]pteridin-8-yl]methoxy}phosphinato)oxy]phosphinato}adenosine => H2O + AMP + Mo-molybdopterin in the cytosol_0. adenylyl molybdopterin molybdate molybdate transferase AMP forming (EC 2.10.1.1), encoded by MIT1002_02232.

L-lysine degradation VII
- H2O2 + 2-Oxo-6-aminocaproate => H2O + CO2 + 5-Aminopentanoate in the cytosol_0. RXN-8243, encoded by unknown gene.

pyruvate fermentation to acetate and lactate I
- NAD + CoA + Pyruvate => NADH + CO2 + Acetyl-CoA in the cytosol_0. pyruvate:NAD+ 2-oxidoreductase (CoA-acetylating) (EC 1.2.1.-, 1.2.1.M10, 1.2.4.1), encoded by MIT1002_03001 or MIT1002_03002 or MIT1002_03003.

lipoate biosynthesis and incorporation III (Bacillus)
- Octanoyl-ACP + Gcv-H <=> H+ + ACP + N(6)-octanoyl-L-lysine residue in the cytosol_0. octanoyl:GcvH transferase (EC 2.3.1.181), encoded by MIT1002_01846.

iron reduction and absorption
- 2 Fe2+ + H+ + NAD <=> NADH + 2 fe3 in the cytosol_0. Fe2 plus NAD plus oxidoreductase (EC 1.16.1.7), encoded by unknown gene.